One subsystem of AGORA2 Prevotella melaninogenica ATCC 25845, a genome-scale metabolic model of Prevotella melaninogenica ATCC 25845, version 2.01: 6 reactions and 8 genes.
Reactions are grouped by the subsystem they have in other AGORA2 strains.

1. 2-dehydro-3-deoxy-6-phosphogalactonate aldolase, EC 4.1.2.21
   2-Dehydro-3-deoxy-D-galactonate 6-phosphate <-> Glyceraldehyde 3-phosphate + Pyruvate  (cytoplasm)
   Genes: g.2241.peg.1745

2. b-galactosidase, EC 3.2.1.23
   H2O + Lactose -> D-Galactose + D-glucose  (cytoplasm)
   Genes: g.2241.peg.980 or g.2241.peg.1319 or g.2241.peg.1173 or g.2241.peg.1759 or g.2241.peg.1759 or g.2241.peg.1319 or g.2241.peg.980 or g.2241.peg.1173

3. Galactokinase, EC 2.7.1.6
   ATP + D-Galactose -> ADP + D-galactopyranose 1-phosphate + H+  (cytoplasm)
   Genes: g.2241.peg.939

4. UDPglucose-Hexose-1-Phosphate Uridylyltransferase, EC 2.7.7.12
   D-galactopyranose 1-phosphate + UDPglucose <-> D-Glucose 1-phosphate + UDP-D-galactose(2-)  (cytoplasm)

5. UTP-Glucose-1-Phosphate Uridylyltransferase, EC 2.7.7.9
   D-Glucose 1-phosphate + H+ + UTP <-> Diphosphate + UDPglucose  (cytoplasm)

6. UDPglucose 4-Epimerase, EC 5.1.3.2
   UDPglucose <-> UDP-D-galactose(2-)  (cytoplasm)
   Genes: g.2241.peg.967 or g.2241.peg.2060

Genes: g.2241.peg.1745, g.2241.peg.939, g.2241.peg.980, g.2241.peg.1319, g.2241.peg.1173, g.2241.peg.1759, g.2241.peg.967, g.2241.peg.2060

Subsystem: Galactose metabolism